Galactose metabolism in an organism or community that the file does not name
Subsystem of allOutput (diCenzo-GC/S_meliloti_pSymA_swapping), a genome-scale metabolic model of an organism or community that the file does not name. It holds 16 reactions and 24 genes.
The model file names no subsystems; reactions are grouped by the subsystem or pathway that their identifiers have in BiGG, VMH, KEGG or MetaCyc, so a group may be only a fragment of its pathway.

reaction | equation | compartment | EC | gene rule | PMID
ATP:D-tagatose 6-phosphotransferase | ATP + D-Tagatose -> ADP + D-Tagatose 6-phosphate | cytosol | 2.7.1.101 | Annotated_BL225C.CDS.12446 | -
ATP:D-tagatose-6-phosphate 1-phosphotransferase | ATP + D-Tagatose 6-phosphate -> ADP + D-Tagatose 1,6-biphosphate | cytosol | 2.7.1.11, 2.7.1.144, 2.7.1.56 | Annotated_BL225C.CDS.12446 | -
D-Tagatose 1,6-bisphosphate triosephosphate lyase | D-Tagatose 1,6-biphosphate <-> Glycerone-phosphate + Glyceraldehyde3-phosphate | cytosol | 4.1.2.40 | Annotated_BL225C.CDS.12447 | -
2-Dehydro-3-deoxy-D-galactonate-6-phosphate | 2-Dehydro-3-deoxy-D-galactonate 6-phosphate <-> Pyruvate + Glyceraldehyde3-phosphate | cytosol | 4.1.2.21, 4.1.2.55 | Annotated_BL225C.CDS.7581 | -
Galactitol-1-phosphate:NAD oxidoreductase | NAD + Galactitol 1-phosphate <-> NADH + H+ + D-Tagatose 6-phosphate | cytosol | 1.1.1.-, 1.1.1.251 | Annotated_BL225C.CDS.12256 | -
Glucosamine-6-phosphate isomerse | H2O + D-Galactosamine 6-phosphate -> NH3 + D-Tagatose 6-phosphate | cytosol | 5.3.1.- | Annotated_BL225C.CDS.12666 | -
UDPglucose 4-epimerase | UDP-glucose <-> UDP-galactose | cytosol | 5.1.3.2 | (Annotated_BL225C.CDS.12333 or Annotated_BL225C.CDS.7323 or Annotated_BL225C.CDS.11360 or Annotated_BL225C.CDS.8106 or Annotated_BL225C.CDS.10349 or Annotated_BL225C.CDS.10590 or Annotated_BL225C.CDS.12932 or Annotated_BL225C.CDS.12740 or Annotated_BL225C.CDS.12656 or Annotated_BL225C.CDS.9711) or (Annotated_BL225C.CDS.10655) | -
UDP-D-galactopyranose furanomutase | UDP-galactose <-> UDP-D-galacto-1,4-furanose | cytosol | 5.4.99.9 | Annotated_BL225C.CDS.11148 | -
Stachyose galactohydrolase | H2O + Stachyose <-> Galactose + Melitose | cytosol | 3.2.1.22 | Annotated_BL225C.CDS.13380 | -
D-Galactose:NADP+ 1-oxidoreductase | NADP + Galactose <-> NADPH + H+ + D-Galactono-1,4-lactone | cytosol | 1.1.1.120, 1.1.1.359, 1.1.1.360 | Annotated_BL225C.CDS.7923 or Annotated_BL225C.CDS.7583 | -
D-Galactono-1,4-lactone lactonate | H2O + D-Galactono-1,4-lactone <-> H+ + D-Galactonate | cytosol | 3.1.1.25 | Annotated_BL225C.CDS.7580 | -
D-Galactonate hydro-lyase | D-Galactonate -> H2O + 2-Dehydro-3-deoxy-D-galactonate | cytosol | 4.2.1.6 | Annotated_BL225C.CDS.7579 | -
ATP:2-dehydro-3-deoxy-galactonokinase | ATP + 2-Dehydro-3-deoxy-D-galactonate <-> ADP + 2-Dehydro-3-deoxy-D-galactonate 6-phosphate | cytosol | 2.7.1.178, 2.7.1.58 | Annotated_BL225C.CDS.7582 | -
Melibiose galactohydrolase | H2O + Melibiose <-> D-Glucose + Galactose | cytosol | 3.2.1.22 | Annotated_BL225C.CDS.13380 | -
Raffinose galactohydrolase | H2O + Melitose <-> Sucrose + Galactose | cytosol | 3.2.1.22 | Annotated_BL225C.CDS.13380 | -
rxn03838 | H2O + Manninotriose -> Galactose + Melibiose | cytosol | 3.2.1.22 | Annotated_BL225C.CDS.13380 or Annotated_BL225C.CDS.13385 | -